Pseudomonas putida KT2440 (matthiaskoenig/cy3sbml), a genome-scale metabolic model of Pseudomonas putida KT2440: subsystems with one or two reactions

Thiamine Metabolism
1. 4-amino-2-methyl-5-phosphomethylpyrimidine synthetase
   5-amino-1-(5-phospho-D-ribosyl)imidazole + H2O + NAD+ -> 4-Amino-2-methyl-5-phosphomethylpyrimidine + 2 Formate + 3 H+ + NADH  (cytosol)
   Genes: PP_4922
2. Hydroxymethylpyrimidine kinase (ATP), EC 2.7.1.49
   4-Amino-5-hydroxymethyl-2-methylpyrimidine + ATP -> 4-Amino-2-methyl-5-phosphomethylpyrimidine + ADP + H+  (cytosol)
   Genes: PP_4782

Other
1. Catalase, EC 1.11.1.21, 1.11.1.6
   2 Hydrogen peroxide -> 2 H2O + O2  (cytosol)
   Genes: PP_2887 or PP_0481 or PP_0115

Methane Metabolism
1. FALDDH
   2 Formaldehyde + 2 Ferrocytochrome c + O2 -> 2 Cytochrome c + 2 Formate + 4 H+  (cytosol)
   Genes: PP_2674
2. Formate dehydrogenase, EC 1.2.1.2
   Formate + NAD+ -> CO2 + NADH  (cytosol)
   Genes: (PP_0492 and PP_0490 and PP_0491) or (PP_2183 and PP_2186 and PP_2185 and PP_2184)

Fructose Metabolism
1. D-fructose transport via PEP:Pyr PTS
   D-Fructose [extracellular space] + Phosphoenolpyruvate [cytosol] -> D-Fructose 1-phosphate [cytosol] + Pyruvate [cytosol]
   Genes: PP_0793 and PP_0795
2. Fructose-1-phosphate kinase, EC 2.7.1.56
   ATP + D-Fructose 1-phosphate <-> ADP + D-Fructose 1,6-bisphosphate + H+  (cytosol)
   Genes: PP_0794

Purine metabolism
1. Glutamine phosphoribosyldiphosphate amidotransferase, EC 2.4.2.14
   L-Glutamine + H2O + 5-Phospho-alpha-D-ribose 1-diphosphate -> L-Glutamate + Diphosphate + 5-Phospho-beta-D-ribosylamine  (cytosol)
   Genes: PP_2000

Glutathione Metabolism
1. Glutathione peridoxase, EC 1.11.1.9
   2 Reduced glutathione + Hydrogen peroxide <-> Oxidized glutathione + 2 H2O  (cytosol)
   Genes: PP_1686 or PP_1874 or PP_0777

Pyruvate Met
1. D-lactate dehydrogenase, EC 1.1.1.28
   D-Lactate + NAD+ <-> H+ + NADH + Pyruvate  (cytosol)
   Genes: PP_1649
2. L-Lactate dehydrogenase (ubiquinone), EC 1.1.2.3
   L-Lactate + Ubiquinone-8 -> Pyruvate + Ubiquinol-8  (cytosol)
   Genes: PP_4736

others
1. NADPH Quinone Reductase (Ubiquinone-8)
   H+ + NADPH + Ubiquinone-8 -> NADP+ + Ubiquinol-8  (cytosol)
   Genes: PP_3606 or PP_0072

Glycine and Serine Metabolism
1. L-allo-Threonine Aldolase
   L-Allo-threonine <-> Acetaldehyde + Glycine  (cytosol)
   Genes: PP_0321

Glutamate metabolism
1. UDP-N-acetylmuramoyl-L-alanine synthetase, EC 6.3.2.8
   L-Alanine + ATP + UDP-N-acetylmuramate -> ADP + H+ + Phosphate + UDP-N-acetylmuramoyl-L-alanine  (cytosol)
   Genes: PP_1338